One subsystem of Bifidobacterium longum infantis ATCC 15697 (SysBioengLab/iLR578), a genome-scale metabolic model of Bifidobacterium longum subsp. infantis: 3 reactions and 3 genes.

reaction | equation | compartment | EC | gene rule | PMID
2-Oxobutanoate formate lyase | 2-Oxobutanoate + Coenzyme A -> Formate + Propanoyl-CoA | cytosol | 2.3.1.54 | Blon_1715 | -
Phosphate acetyltransferase | hydrogenphosphate + Propanoyl-CoA -> Coenzyme A + Propanoyl phosphate | cytosol | 2.3.1.8 | Blon_1730 | -
Propionate kinase | ADP + Propanoyl phosphate <-> ATP + propionate | cytosol | 2.7.2.1 | Blon_1731 | -

Genes: Blon_1715, Blon_1731, Blon_1730

Subsystem: Propanoate metabolism